Homologous recombination - Limosilactobacillus fermentum CECT 5716
KEGG pathway lfr03440
Organism: Limosilactobacillus fermentum CECT 5716 (Prokaryotes > Bacteria > Bacilli > Limosilactobacillus)
Genes are placed on KEGG's reference pathway by orthology. The organism may not use every step.
Class: Genetic Information Processing > Replication and repair

Homologous recombination (HR) is essential for the accurate repair of DNA double-strand breaks (DSBs), potentially lethal lesions. HR takes place in the late S-G2 phase of the cell cycle and involves the generation of a single-stranded region of DNA, followed by strand invasion, formation of a Holliday junction, DNA synthesis using the intact strand as a template, branch migration and resolution. It is investigated that RecA/Rad51 family proteins play a central role. The breast cancer susceptibility protein Brca2 and the RecQ helicase BLM (Bloom syndrome mutated) are tumor suppressors that maintain genome integrity, at least in part, through HR.

## Genes
- LC40_0433: Single-strand DNA-specific exonuclease [K07462; EC 3.1.-.-]
- LC40_0003: DNA replication and repair protein recF [K03629]
- LC40_0553: DNA repair protein recO (Recombination protein O) [K03584]
- LC40_0841: DNA-directed DNA polymerase [K02335; EC 2.7.7.7]
- LC40_0350: Holliday junction DNA helicase RuvB [K03551; EC 5.6.2.4]
- LC40_0412: Exodeoxyribonuclease V alpha subunit [K03581; EC 3.1.11.5]
- LC40_0002: DNA-directed DNA polymerase III beta subunit [K02338; EC 2.7.7.7]
- LC40_0205: DNA-directed DNA polymerase [K02343; EC 2.7.7.7]
- LC40_0419: DNA-directed DNA polymerase III delta subunit [K02340; EC 2.7.7.7]
